AGORA2 Enterococcus faecalis B2802: Transport, extracellular (part 1 of 2)
Organism: Enterococcus faecalis B2802
174 reactions and 182 genes.

- 1,5-Diaminopentane [cytosol] => 1,5-Diaminopentane [extracellular space]. 1,5-Diaminopentane (cadaverine) export, no gene assigned.
- 2-Oxobutanoate [extracellular space] + H+ [extracellular space] <=> 2-Oxobutanoate [cytosol] + H+ [cytosol]. 2-Oxobutanoate transport via proton symport, reversible, no gene assigned.
- 4-Aminobenzoate [extracellular space] + H+ [extracellular space] => 4-Aminobenzoate [cytosol] + H+ [cytosol]. 4-aminobenzoic acid transport via proton symport, no gene assigned.
- 5-Fluorouracil [extracellular space] <=> 5-Fluorouracil [cytosol]. 5-Fluorouracil transport via Faciliated Diffusion, no gene assigned.
- Acetaldehyde [extracellular space] <=> Acetaldehyde [cytosol]. Acetaldehyde Reversible Transport, no gene assigned.
- N-acetyl-D-glucosamine [extracellular space] + H+ [extracellular space] => N-acetyl-D-glucosamine [cytosol] + H+ [cytosol]. N-acetylglucosamine transport via proton symport irreversible, no gene assigned.
- N-acetyl-D-glucosamine [extracellular space] + Phosphoenolpyruvate [cytosol] => N-acetyl-D-glucosamine 6-phosphate(2-) [cytosol] + Pyruvate [cytosol]. N-Acetyl-D-glucosamine transport via PEP:Pyr PTS (EC 2.7.1.69), encoded by unknown gene and (SOM_RS10675 or SOM_RS05825 or SOM_RS05830) and (SOM_RS05830 or SOM_RS05825 or SOM_RS10675) and SOM_RS06670.
- H+ [extracellular space] + Pyruvate [extracellular space] <=> H+ [cytosol] + Pyruvate [cytosol]. Transport of Pyruvate Reversible via Proton Symport, no gene assigned.
- (R)-Acetoin [extracellular space] <=> (R)-Acetoin [cytosol]. R acetoin diffusion, no gene assigned.
- Acetate [extracellular space] <=> Acetate [cytosol]. acetate transporter, no gene assigned.
- Adenine [extracellular space] + H+ [extracellular space] => Adenine [cytosol] + H+ [cytosol]. adenine transport in via proton symport, no gene assigned.
- Adenosine [extracellular space] + H+ [extracellular space] <=> Adenosine [cytosol] + H+ [cytosol]. Adenosine Transport Cnt3, no gene assigned.
- Adenosylcobalamin [extracellular space] + ATP [cytosol] + H2O [cytosol] => Adenosylcobalamin [cytosol] + ADP [cytosol] + H+ [cytosol] + phosphate [cytosol]. Adenosylcobalamin transport via ABC system, encoded by 1157390.3.1664_56.peg.
- L-alanyl-L-aspartate [extracellular space] + ATP [cytosol] + H2O [cytosol] => ADP [cytosol] + L-alanyl-L-aspartate [cytosol] + H+ [cytosol] + phosphate [cytosol]. L-alanyl-L-aspartate transport via ABC system, encoded by (SOM_RS07600 or SOM_RS18335) or (SOM_RS18325 or SOM_RS07590) or (SOM_RS18340 or SOM_RS07595) or (SOM_RS04380 or SOM_RS10665 or SOM_RS15980 or SOM_RS19400 or SOM_RS18015 or SOM_RS07575 or SOM_RS07120 or SOM_RS18205 or SOM_RS19380 or SOM_RS18320 or SOM_RS08465 or SOM_RS11975 or SOM_RS19340).
- L-alanyl-L-glutamine [extracellular space] + ATP [cytosol] + H2O [cytosol] => ADP [cytosol] + L-alanyl-L-glutamine [cytosol] + H+ [cytosol] + phosphate [cytosol]. L-alanyl-L-glutamine transport via ABC system, encoded by (SOM_RS07600 or SOM_RS18335) or (SOM_RS07590 or SOM_RS18325) or (SOM_RS07595 or SOM_RS18340) or (SOM_RS08465 or SOM_RS19380 or SOM_RS18320 or SOM_RS11975 or SOM_RS19340 or SOM_RS07575 or SOM_RS18205 or SOM_RS07120 or SOM_RS19400 or SOM_RS15980 or SOM_RS18015 or SOM_RS10665 or SOM_RS04380).
- L-alanyl-L-glutamate [extracellular space] + ATP [cytosol] + H2O [cytosol] => ADP [cytosol] + L-alanyl-L-glutamate [cytosol] + H+ [cytosol] + phosphate [cytosol]. L-alanyl-L-glutamate transport via ABC system, encoded by (SOM_RS07600 or SOM_RS18335) or (SOM_RS18325 or SOM_RS07590) or (SOM_RS18340 or SOM_RS07595) or (SOM_RS18015 or SOM_RS15980 or SOM_RS19400 or SOM_RS04380 or SOM_RS10665 or SOM_RS11975 or SOM_RS19340 or SOM_RS18320 or SOM_RS19380 or SOM_RS08465 or SOM_RS07120 or SOM_RS18205 or SOM_RS07575).
- L-alanylglycine [extracellular space] + ATP [cytosol] + H2O [cytosol] => ADP [cytosol] + L-alanylglycine [cytosol] + H+ [cytosol] + phosphate [cytosol]. L-alanylglycine transport via ABC system, encoded by (SOM_RS07600 or SOM_RS18335) or (SOM_RS07590 or SOM_RS18325) or (SOM_RS18340 or SOM_RS07595) or (SOM_RS18015 or SOM_RS19400 or SOM_RS15980 or SOM_RS10665 or SOM_RS04380 or SOM_RS11975 or SOM_RS19340 or SOM_RS08465 or SOM_RS18320 or SOM_RS19380 or SOM_RS18205 or SOM_RS07120 or SOM_RS07575).
- L-alanyl-L-histidine [extracellular space] + ATP [cytosol] + H2O [cytosol] => ADP [cytosol] + L-alanyl-L-histidine [cytosol] + H+ [cytosol] + phosphate [cytosol]. L-alanyl-L-histidine transport via ABC system, encoded by (SOM_RS07600 or SOM_RS18335) or (SOM_RS18325 or SOM_RS07590) or (SOM_RS07595 or SOM_RS18340) or (SOM_RS07120 or SOM_RS18205 or SOM_RS07575 or SOM_RS19340 or SOM_RS11975 or SOM_RS19380 or SOM_RS18320 or SOM_RS08465 or SOM_RS04380 or SOM_RS10665 or SOM_RS18015 or SOM_RS15980 or SOM_RS19400).
- L-alanyl-L-leucine [extracellular space] + ATP [cytosol] + H2O [cytosol] => ADP [cytosol] + L-alanyl-L-leucine [cytosol] + H+ [cytosol] + phosphate [cytosol]. L-alanyl-L-leucine transport via ABC system, encoded by (SOM_RS07600 or SOM_RS18335) or (SOM_RS18325 or SOM_RS07590) or (SOM_RS07595 or SOM_RS18340) or (SOM_RS15980 or SOM_RS19400 or SOM_RS18015 or SOM_RS04380 or SOM_RS10665 or SOM_RS18320 or SOM_RS19380 or SOM_RS08465 or SOM_RS11975 or SOM_RS19340 or SOM_RS07575 or SOM_RS07120 or SOM_RS18205).
- L-alanine [extracellular space] <=> L-alanine [cytosol]. Transport of Alanine via Pat4, encoded by 1157390.3.1152.peg.
- L-alanyl-L-threonine [extracellular space] + ATP [cytosol] + H2O [cytosol] => ADP [cytosol] + L-alanyl-L-threonine [cytosol] + H+ [cytosol] + phosphate [cytosol]. L-alanyl-L-threonine transport via ABC system, encoded by (SOM_RS18335 or SOM_RS07600) or (SOM_RS07590 or SOM_RS18325) or (SOM_RS18340 or SOM_RS07595) or (SOM_RS10665 or SOM_RS04380 or SOM_RS19400 or SOM_RS15980 or SOM_RS18015 or SOM_RS07575 or SOM_RS18205 or SOM_RS07120 or SOM_RS08465 or SOM_RS19380 or SOM_RS18320 or SOM_RS11975 or SOM_RS19340).
- Allantoin [extracellular space] + H+ [extracellular space] <=> Allantoin [cytosol] + H+ [cytosol]. Allatoin transport in via proton symport, encoded by SOM_RS19080 or SOM_RS17815.
- Arbutin [extracellular space] + Phosphoenolpyruvate [cytosol] => Arbutin 6-phosphate [cytosol] + Pyruvate [cytosol]. arbutin transport via PEP:Pyr PTS, encoded by (SOM_RS15400 or SOM_RS11105 or SOM_RS19580) and (SOM_RS15400 or SOM_RS11105 or SOM_RS19580) and SOM_RS06670 and unknown gene and (SOM_RS19580 or SOM_RS15400 or SOM_RS11105).
- L-arabinose [extracellular space] + ATP [cytosol] + H2O [cytosol] => ADP [cytosol] + L-arabinose [cytosol] + H+ [cytosol] + phosphate [cytosol]. L-arabinose transport via ABC system (EC 3.6.3.17), encoded by (SOM_RS14045 and SOM_RS14035 and SOM_RS14040) or SOM_RS07730.
- L-arginine [extracellular space] + ATP [cytosol] + H2O [cytosol] => ADP [cytosol] + L-arginine [cytosol] + H+ [cytosol] + phosphate [cytosol]. L-arginine transport via ABC system (EC 3.6.3.21), encoded by 1157390.3.213_30.peg or 1157390.3.951_30.peg.
- L-arginine [extracellular space] + Ornithine [cytosol] <=> L-arginine [cytosol] + Ornithine [extracellular space]. Y+Lat2 Utilized Transport, encoded by 1157390.3.123.peg.
- L-arginine [extracellular space] + H+ [extracellular space] => L-arginine [cytosol] + H+ [cytosol]. L arginine transport in via proton symport, no gene assigned.
- Arsenobetaine [extracellular space] + ATP [cytosol] + H2O [cytosol] => ADP [cytosol] + Arsenobetaine [cytosol] + H+ [cytosol] + phosphate [cytosol]. arsenobetaine transport in via ABC system, encoded by SOM_RS15595 and SOM_RS15590 and SOM_RS15595.
- L-asparagine [extracellular space] + H+ [extracellular space] <=> L-asparagine [cytosol] + H+ [cytosol]. L-asparagine reversible transport via proton symport, no gene assigned.
- L-aspartate [extracellular space] + H+ [extracellular space] <=> L-aspartate [cytosol] + H+ [cytosol]. L-aspartate reversible transport via proton symport, no gene assigned.
- calcium(2+) [extracellular space] + H+ [cytosol] => calcium(2+) [cytosol] + H+ [extracellular space]. Calcium transport via proton antiport, irreversible, no gene assigned.
- ATP [cytosol] + Cob(I)alamin [extracellular space] + H2O [cytosol] => ADP [cytosol] + Cob(I)alamin [cytosol] + H+ [cytosol] + phosphate [cytosol]. Cob(1)alamin transport via ABC system (EC 3.6.3.33), encoded by unknown gene and SOM_RS11260 and SOM_RS11255 and SOM_RS11250.
- ATP [cytosol] + Cob(II)alamin [extracellular space] + H2O [cytosol] => ADP [cytosol] + Cob(II)alamin [cytosol] + H+ [cytosol] + phosphate [cytosol]. Cob(II)alamin transport via ABC system, encoded by SOM_RS11255 and SOM_RS11250 and SOM_RS11260.
- ATP [cytosol] + Cadmium [cytosol] + H2O [cytosol] => ADP [cytosol] + Cadmium [extracellular space] + H+ [cytosol] + phosphate [cytosol]. cadmium transport out via ABC system (EC 3.6.3.3, 3.6.3.46), encoded by SOM_RS06895 or SOM_RS10120 or SOM_RS15520 or SOM_RS07420.
- cellobiose [extracellular space] + Phosphoenolpyruvate [cytosol] => 6-Phospho-beta-D-glucosyl-(1,4)-D-glucose [cytosol] + Pyruvate [cytosol]. cellobiose transport via PEPPyr PTS, encoded by (SOM_RS08115 and (SOM_RS14200 or SOM_RS10735 or SOM_RS08120 or SOM_RS07245 or SOM_RS08945 or SOM_RS19685 or SOM_RS12250 or SOM_RS08090)) or (SOM_RS11870 or SOM_RS08085 or SOM_RS08110 or SOM_RS08940).
- ATP [cytosol] + L-cysteinylglycine [extracellular space] + H2O [cytosol] => ADP [cytosol] + L-cysteinylglycine [cytosol] + H+ [cytosol] + phosphate [cytosol]. L-cysteinylglycine transport via ABC system, encoded by (SOM_RS18335 or SOM_RS07600) or (SOM_RS18325 or SOM_RS07590) or (SOM_RS07595 or SOM_RS18340) or (SOM_RS18015 or SOM_RS15980 or SOM_RS19400 or SOM_RS04380 or SOM_RS10665 or SOM_RS19340 or SOM_RS11975 or SOM_RS18320 or SOM_RS19380 or SOM_RS08465 or SOM_RS07120 or SOM_RS18205 or SOM_RS07575).
- ATP [cytosol] + Choline [extracellular space] + H2O [cytosol] => ADP [cytosol] + Choline [cytosol] + H+ [cytosol] + phosphate [cytosol]. choline transport via ABC system, encoded by SOM_RS07375 and SOM_RS07380 and SOM_RS07370 and SOM_RS07385.
- ATP [cytosol] + Choline sulfate [extracellular space] + H2O [cytosol] => ADP [cytosol] + Choline sulfate [cytosol] + H+ [cytosol] + phosphate [cytosol]. Choline ABC transport, encoded by SOM_RS07380 and SOM_RS07370 and SOM_RS07375 and SOM_RS07385.
- Citrate [extracellular space] + H+ [extracellular space] => Citrate [cytosol] + H+ [cytosol]. citrate transport in via proton symport, no gene assigned.
- CO2 [extracellular space] <=> CO2 [cytosol]. CO2 Transporter via Diffusion, no gene assigned.
- Co2+ [cytosol] <=> Co2+ [extracellular space]. cobalt transport in/out via permease (no H+), encoded by SOM_RS07960.
- ATP [cytosol] + L-Carnitine [extracellular space] + H2O [cytosol] => ADP [cytosol] + L-Carnitine [cytosol] + H+ [cytosol] + phosphate [cytosol]. L-carnitine transport via ABC system, encoded by SOM_RS07370 and SOM_RS07380 and SOM_RS07375 and SOM_RS07385.
- cytosine [extracellular space] + H+ [extracellular space] => cytosine [cytosol] + H+ [cytosol]. cytosine transport in via proton symport, encoded by SOM_RS19080.
- ATP [cytosol] + crotonobetaine [extracellular space] + H2O [cytosol] => ADP [cytosol] + crotonobetaine [cytosol] + H+ [cytosol] + phosphate [cytosol]. Crotono-betaine ABC transport, encoded by SOM_RS15595 and SOM_RS15590 and SOM_RS15595.
- L-cysteine [extracellular space] + H+ [extracellular space] <=> L-cysteine [cytosol] + H+ [cytosol]. L-cysteine reversible transport via proton symport, no gene assigned.
- ATP [cytosol] + Gemcitabine [extracellular space] + H2O [cytosol] => ADP [cytosol] + Gemcitabine [cytosol] + H+ [cytosol] + phosphate [cytosol]. Gemcitabine (2,2-difluorodeoxycytidine) Purine nucleoside ABC transporter, encoded by 1157390.3.150_22.peg or 1157390.3.151_22.peg or 1157390.3.152_23.peg or 1157390.3.153_24.peg or 1157390.3.154_25.peg.
- 2,2-Difluorodeoxyuridine [cytosol] => 2,2-Difluorodeoxyuridine [extracellular space]. 2,2-Difluorodeoxyuridine export, encoded by 1157390.3.150_22.peg or 1157390.3.151_22.peg or 1157390.3.152_23.peg or 1157390.3.153_24.peg or 1157390.3.154_25.peg.
- L-dopa [extracellular space] + Dopamine [cytosol] <=> L-dopa [cytosol] + Dopamine [extracellular space]. L-Dopa/Dopamine antiport, encoded by 1157390.3.704.peg.
- L-dopa [extracellular space] + Dopamine [cytosol] + H+ [cytosol] + Sodium [extracellular space] <=> L-dopa [cytosol] + Dopamine [extracellular space] + H+ [extracellular space] + Sodium [cytosol]. L-Dopa/Dopamine antiport via Na+ and proton, encoded by 1157390.3.705.peg.
- ATP [cytosol] + 2-deoxy-D-ribose [extracellular space] + H2O [cytosol] => ADP [cytosol] + 2-deoxy-D-ribose [cytosol] + H+ [cytosol] + phosphate [cytosol]. Deoxyribose transport via ABC system, encoded by unknown genes and SOM_RS17630.
- Ethanolamine [extracellular space] + H+ [extracellular space] => Ethanolamine [cytosol] + H+ [cytosol]. Ethanolamine transport in via proton symport, encoded by SOM_RS11160.
- Ethanol [extracellular space] + H+ [extracellular space] <=> Ethanol [cytosol] + H+ [cytosol]. ethanol reversible transport via proton symport, no gene assigned.
- 5-Fluorocytosine [extracellular space] <=> 5-Fluorocytosine [cytosol]. 5-fluorocytosine transport via Faciliated Diffusion, no gene assigned.
- ATP [cytosol] + Fe2+ [extracellular space] + H2O [cytosol] => ADP [cytosol] + Fe2+ [cytosol] + H+ [cytosol] + phosphate [cytosol]. iron (II) transport via ABC system, encoded by SOM_RS20565.
- ATP [cytosol] + Fe3+ [extracellular space] + H2O [cytosol] => ADP [cytosol] + Fe3+ [cytosol] + H+ [cytosol] + phosphate [cytosol]. iron (III) transport via ABC system (EC 3.6.3.30), no gene assigned.
- ATP [cytosol] + Ferrichrome [extracellular space] + H2O [cytosol] => ADP [cytosol] + Ferrichrome [cytosol] + H+ [cytosol] + phosphate [cytosol]. Ferrichrome transport via ABC module, encoded by (SOM_RS18215 and (SOM_RS18225 or SOM_RS18220) and SOM_RS18210) or unknown genes and SOM_RS04775 and unknown gene).
- ATP [cytosol] + Folate [cytosol] + H2O [cytosol] => ADP [cytosol] + Folate [extracellular space] + H+ [cytosol] + phosphate [cytosol]. Folate Transport by ABCa11, encoded by 1157390.3.996_25.peg.
- Folate [cytosol] => Folate [extracellular space]. Folate secretion, no gene assigned.
- Formate [extracellular space] + H+ [extracellular space] <=> Formate [cytosol] + H+ [cytosol]. formate transport in via proton symport, encoded by SOM_RS18150 or SOM_RS10050.
- D-Fructose [extracellular space] + Phosphoenolpyruvate [cytosol] => D-Fructose 1-phosphate [cytosol] + Pyruvate [cytosol]. D-fructose transport via PEP:Pyr PTS, encoded by SOM_RS06700 and unknown gene and SOM_RS06670 and SOM_RS06700 and SOM_RS06700.
- D-Fructose [extracellular space] <=> D-Fructose [cytosol]. Transport of D-Fructose via Uniport, no gene assigned.
- galactitol [extracellular space] + Phosphoenolpyruvate [cytosol] => Galactitol 1-phosphate [cytosol] + Pyruvate [cytosol]. Galactitol transport via PEP:Pyr PTS, encoded by SOM_RS06670 and unknown genes.
- ATP [cytosol] + D-Galactose [extracellular space] + H2O [cytosol] => ADP [cytosol] + D-Galactose [cytosol] + H+ [cytosol] + phosphate [cytosol]. D-galactose transport via ABC system (EC 3.6.3.17), no gene assigned.
- D-Galactose [extracellular space] <=> D-Galactose [cytosol]. Galactose Transport (Uniport), no gene assigned.
- D-Glucosamine [extracellular space] + Phosphoenolpyruvate [cytosol] => D-Glucosamine 6-phosphate [cytosol] + Pyruvate [cytosol]. D-glucosamine transport via PEP:Pyr PTS, encoded by unknown gene and SOM_RS06670.
- ATP [cytosol] + gamma-butyrobetaine [extracellular space] + H2O [cytosol] => ADP [cytosol] + gamma-butyrobetaine [cytosol] + H+ [cytosol] + phosphate [cytosol]. gbbtn[c] ABC transport, encoded by SOM_RS15595 and SOM_RS15590 and SOM_RS15595.
- D-gluconate [extracellular space] + H+ [extracellular space] <=> D-gluconate [cytosol] + H+ [cytosol]. D-gluconate transport via proton symport, reversible, no gene assigned.
- ATP [cytosol] + D-glucose [extracellular space] + H2O [cytosol] => ADP [cytosol] + D-glucose [cytosol] + H+ [cytosol] + phosphate [cytosol]. D-glucose transport via ABC system (EC 3.6.3.17), encoded by (SOM_RS14040 and SOM_RS14035 and SOM_RS14045) or SOM_RS07730.
- D-glucose [extracellular space] + Phosphoenolpyruvate [cytosol] => D-Glucose 6-phosphate [cytosol] + Pyruvate [cytosol]. D-glucose transport via PEP:Pyr PTS, encoded by unknown genes and SOM_RS14805) or (SOM_RS06670 and unknown genes and SOM_RS14805 and unknown gene) or ((SOM_RS04215 or SOM_RS07825) and (SOM_RS07825 or SOM_RS04215)).
- ATP [cytosol] + L-glutamine [extracellular space] + H2O [cytosol] => ADP [cytosol] + L-glutamine [cytosol] + H+ [cytosol] + phosphate [cytosol]. L-glutamine transport via ABC system (EC 3.6.3.21), encoded by 1157390.3.1698_24.peg.
- L-glutamate [extracellular space] + H+ [extracellular space] <=> L-glutamate [cytosol] + H+ [cytosol]. L-glutamate transport via proton symport, reversible, encoded by SOM_RS20140.
- ATP [cytosol] + Glycyl-L-asparagine [extracellular space] + H2O [cytosol] => ADP [cytosol] + Glycyl-L-asparagine [cytosol] + H+ [cytosol] + phosphate [cytosol]. Glycyl-L-asparagine transport via ABC system, encoded by (SOM_RS18335 or SOM_RS07600) or (SOM_RS18325 or SOM_RS07590) or (SOM_RS07595 or SOM_RS18340) or (SOM_RS08465 or SOM_RS18320 or SOM_RS19380 or SOM_RS19340 or SOM_RS11975 or SOM_RS07575 or SOM_RS18205 or SOM_RS07120 or SOM_RS19400 or SOM_RS15980 or SOM_RS18015 or SOM_RS10665 or SOM_RS04380).
- ATP [cytosol] + Glycyl-L-aspartate [extracellular space] + H2O [cytosol] => ADP [cytosol] + Glycyl-L-aspartate [cytosol] + H+ [cytosol] + phosphate [cytosol]. Glycyl-L-aspartate transport via ABC system, encoded by (SOM_RS07600 or SOM_RS18335) or (SOM_RS07590 or SOM_RS18325) or (SOM_RS07595 or SOM_RS18340) or (SOM_RS07575 or SOM_RS07120 or SOM_RS18205 or SOM_RS19380 or SOM_RS18320 or SOM_RS08465 or SOM_RS11975 or SOM_RS19340 or SOM_RS04380 or SOM_RS10665 or SOM_RS15980 or SOM_RS19400 or SOM_RS18015).
- ATP [cytosol] + glycine betaine [extracellular space] + H2O [cytosol] => ADP [cytosol] + glycine betaine [cytosol] + H+ [cytosol] + phosphate [cytosol]. Glycine betaine transport via ABC system, encoded by (SOM_RS15590 and SOM_RS15595 and SOM_RS15595) or SOM_RS06490 or SOM_RS06495 or SOM_RS15590.
- ATP [cytosol] + Gly-Cys [extracellular space] + H2O [cytosol] => ADP [cytosol] + Gly-Cys [cytosol] + H+ [cytosol] + phosphate [cytosol]. Gly-Cys ABC transporter, encoded by (SOM_RS07600 or SOM_RS18335) or (SOM_RS18325 or SOM_RS07590) or (SOM_RS07595 or SOM_RS18340) or (SOM_RS18015 or SOM_RS15980 or SOM_RS19400 or SOM_RS04380 or SOM_RS10665 or SOM_RS19340 or SOM_RS11975 or SOM_RS19380 or SOM_RS18320 or SOM_RS08465 or SOM_RS07120 or SOM_RS18205 or SOM_RS07575).
- Glycerol [cytosol] <=> Glycerol [extracellular space]. Glycerol Transport via Channel, encoded by SOM_RS12605 or SOM_RS12140.
- ATP [cytosol] + Glycyl-L-glutamine [extracellular space] + H2O [cytosol] => ADP [cytosol] + Glycyl-L-glutamine [cytosol] + H+ [cytosol] + phosphate [cytosol]. Glycyl-L-glutamine transport via ABC system, encoded by (SOM_RS18335 or SOM_RS07600) or (SOM_RS07590 or SOM_RS18325) or (SOM_RS18340 or SOM_RS07595) or (SOM_RS15980 or SOM_RS19400 or SOM_RS18015 or SOM_RS04380 or SOM_RS10665 or SOM_RS19380 or SOM_RS18320 or SOM_RS08465 or SOM_RS11975 or SOM_RS19340 or SOM_RS07575 or SOM_RS07120 or SOM_RS18205).
- ATP [cytosol] + Glycyl-L-glutamate [extracellular space] + H2O [cytosol] => ADP [cytosol] + Glycyl-L-glutamate [cytosol] + H+ [cytosol] + phosphate [cytosol]. Glycyl-L-glutamate transport via ABC system, encoded by (SOM_RS07600 or SOM_RS18335) or (SOM_RS07590 or SOM_RS18325) or (SOM_RS18340 or SOM_RS07595) or (SOM_RS15980 or SOM_RS19400 or SOM_RS18015 or SOM_RS04380 or SOM_RS10665 or SOM_RS19380 or SOM_RS18320 or SOM_RS08465 or SOM_RS11975 or SOM_RS19340 or SOM_RS07575 or SOM_RS07120 or SOM_RS18205).
- Glycylleucine [extracellular space] + H+ [extracellular space] => Glycylleucine [cytosol] + H+ [cytosol]. Transport of Glycylleucine by the Apical Pept1 Amino Acid Transporters, encoded by (SOM_RS18335 or SOM_RS07600) or (SOM_RS07590 or SOM_RS18325) or (SOM_RS18340 or SOM_RS07595) or (SOM_RS19400 or SOM_RS15980 or SOM_RS18015 or SOM_RS10665 or SOM_RS04380 or SOM_RS08465 or SOM_RS19380 or SOM_RS18320 or SOM_RS19340 or SOM_RS11975 or SOM_RS07575 or SOM_RS18205 or SOM_RS07120).
- ATP [cytosol] + Glycyl-L-methionine [extracellular space] + H2O [cytosol] => ADP [cytosol] + Glycyl-L-methionine [cytosol] + H+ [cytosol] + phosphate [cytosol]. Glycyl-L-methionine transport via ABC system, encoded by (SOM_RS18335 or SOM_RS07600) or (SOM_RS07590 or SOM_RS18325) or (SOM_RS18340 or SOM_RS07595) or (SOM_RS07575 or SOM_RS07120 or SOM_RS18205 or SOM_RS19380 or SOM_RS18320 or SOM_RS08465 or SOM_RS19340 or SOM_RS11975 or SOM_RS04380 or SOM_RS10665 or SOM_RS15980 or SOM_RS19400 or SOM_RS18015).